gallate degradation III (anaerobic) in an organism or community that the file does not name
Subsystem of C_acetobutylicum (DriesClose/Validation-PaRMMoSaHN), a genome-scale metabolic model of an organism or community that the file does not name. It holds 11 reactions and 9 genes.

1. (S)-3-Hydroxybutanoyl-CoA hydro-lyase (rxn02167_c0), EC 4.2.1.55
   (S)-3-Hydroxybutyryl-CoA ⇌ H2O + Crotonyl-CoA  (cytosol)
   Genes: BCPNCO_13905
   KEGG R03026; MetaNetX MNXR97883

2. (3R)-3-Hydroxybutanoyl-CoA hydro-lyase (rxn02168_c0), EC 4.2.1.55
   (R)-3-Hydroxybutanoyl-CoA ⇌ H2O + Crotonyl-CoA  (cytosol)
   Genes: BCPNCO_13905
   KEGG R03027; MetaNetX MNXR107898

3. rxn03874 (rxn03874_c0), EC 4.2.1.55
   H2O + H+ + Crotonyl-CoA ⇌ 3-Hydroxybutanoyl-CoA  (cytosol)
   Genes: BCPNCO_13905
   KEGG R05595; MetaNetX MNXR109706

4. Butyryl-CoA dehydrogenase (Etf complex) (rxn90001_c0), EC 1.3.1.109
   2 NADH + Crotonyl-CoA + 2 Oxidizedferredoxin → 2 NAD + Butyryl-CoA + 2 Reducedferredoxin  (cytosol)
   Genes: (BCPNCO_12975 or BCPNCO_13890) and (BCPNCO_12980 or BCPNCO_13895)

5. Butanoyl-CoA:acetate CoA-transferase (rxn00875_c0), EC 2.8.3.8
   Acetate + Butyryl-CoA ⇌ Acetyl-CoA + Butyrate  (cytosol)
   Genes: BCPNCO_19940 and BCPNCO_19945
   KEGG R01179; MetaNetX MNXR106854

6. acetyl-CoA:phosphate acetyltransferase (rxn00173_c0), EC 2.3.1.8
   Phosphate + Acetyl-CoA ⇌ CoA + Acetylphosphate  (cytosol)
   Genes: BCPNCO_08995
   KEGG R00230; MetaNetX MNXR103319

7. ATP:acetate phosphotransferase (rxn00225_c0), EC 2.7.2.1
   ATP + Acetate ⇌ ADP + Acetylphosphate  (cytosol)
   Genes: BCPNCO_09000
   KEGG R00315; MetaNetX MNXR95269

8. Acetoacetyl-CoA:acetate CoA-transferase (rxn00990_c0), EC 2.8.3.8
   Acetate + Acetoacetyl-CoA ⇌ Acetyl-CoA + Acetoacetate  (cytosol)
   Genes: BCPNCO_19940 and BCPNCO_19945
   KEGG R01359; MetaNetX MNXR95193

9. 3-hydroxy-5-oxohexanoyl-CoA:acetate CoA-transferase (rxn07623_c0), EC 2.8.3.8
   H+ + Acetyl-CoA + 3-Hydroxy-5-oxohexanoate ⇌ Acetate + 3-Hydroxy-5-oxohexanoyl-CoA  (cytosol)
   Genes: BCPNCO_19940 and BCPNCO_19945
   KEGG R07832; MetaNetX MNXR111417

10. Acyl-CoA:acetate CoA-transferase (rxn05833_c0), EC 2.8.3.8
   Acetate + Acyl-CoA → H+ + Acetyl-CoA + Alkanate  (cytosol)
   Genes: BCPNCO_19940 and BCPNCO_19945
   KEGG R00393; MetaNetX MNXR106511

11. Acetyl-CoA:hexanoate-CoA transferase (rxn08733_c0), EC 2.8.3.8
   Acetyl-CoA + Hexanoate ⇌ Acetate + Hexanoyl-CoA  (cytosol)
   Genes: BCPNCO_19940 and BCPNCO_19945

Genes: BCPNCO_08995, BCPNCO_09000, BCPNCO_19940, BCPNCO_19945, BCPNCO_13905, BCPNCO_12975, BCPNCO_13890, BCPNCO_12980, BCPNCO_13895